Selenocompound metabolism in Cruoricaptor ignavus
Subsystem of 1118202.5 (emmamglass/ProbioticsAndWomensHealth), a genome-scale metabolic model of Cruoricaptor ignavus. It holds 5 reactions and 18 genes.
The model file names no subsystems; reactions are grouped by the subsystem or pathway that their identifiers have in BiGG, VMH, KEGG or MetaCyc, so a group may be only a fragment of its pathway.
Identifiers like een:BBD30_00390 are KEGG genes, often of other species, which seem to stand in for this genome's matching genes.

1. Selenocystathionine L-homocysteine-lyase (deaminating), EC 4.4.1.8
   Selenocystathionine + H2O <-> Selenohomocysteine + NH3 + Pyruvate  (cytosol)
   Genes: een:BBD30_00390

2. 5-methyltetrahydropteroyltri-L-glutamate:L-selenohomocysteine Se-methyltransferase, EC 2.1.1.13, 2.1.1.14
   5-Methyltetrahydropteroyltri-L-glutamate + Selenohomocysteine <-> Tetrahydropteroyltri-L-glutamate + Selenomethionine  (cytosol)
   Genes: daa:AKL17_2636 or ctak:4412677_01960 or cnr:EB819_09585

3. Hydrogen selenide:NADP+ oxidoreductase, EC 1.8.1.-, 1.8.1.9
   Selenite + 3 NADPH + 4 H+ <-> Selenide + 3 H2O + 3 NADP  (cytosol)
   Genes: ran:Riean_0106 or cgn:OK18_12430 or msal:DSM43276_02439 or goc:CXX93_12790 or elm:ELI_0642 or cih:ATE47_10405 or git:C6V83_10585 or cih:ATE47_05475

4. methaneselenol:NADP+ oxidoreductase, EC 1.8.1.9
   Methylselenic acid + 2 NADPH + 3 H+ <-> Methaneselenol + 2 H2O + 2 NADP  (cytosol)
   Genes: ran:Riean_0106 or cgn:OK18_12430 or msal:DSM43276_02439 or goc:CXX93_12790 or elm:ELI_0642 or cih:ATE47_10405 or git:C6V83_10585 or cih:ATE47_05475

5. ATP:selenate adenylyltransferase, EC 2.7.7.4
   Selenate + ATP <-> PPi + Adenylylselenate  (cytosol)
   Genes: dex:HWD60_19045 or rpe:RPE_1761 or xau:Xaut_1400 or brc:BCCGELA001_32535 or kqi:F1D05_05550 or fer:FNB15_04195